AGORA2 Salmonella enterica subsp enterica serovar Enteritidis str 543463 40 18: Glycolysis/gluconeogenesis
Organism: Salmonella enterica subsp enterica serovar Enteritidis str 543463 40 18
35 reactions and 36 genes.

1. 6-phospho-beta-glucosidase (6PHBG), EC 3.2.1.86
   H2O + Salicin 6-phosphate → 2-(Hydroxymethyl)phenol + D-Glucose 6-phosphate  (cytosol)
   Genes: SEEE4018_RS36080

2. alpha-D-Glucose 6-phosphate ketol-isomerase (G6PI), EC 5.3.1.9
   D-Glucose 6-phosphate ⇌ beta-D-glucose 6-phosphate  (cytosol)
   Genes: SEEE4018_RS30515

3. beta-D-Glucose 6-phosphate ketol-isomerase (G6PI3), EC 5.3.1.9
   beta-D-glucose 6-phosphate ⇌ D-Fructose 6-phosphate  (cytosol)
   Genes: SEEE4018_RS30515

4. Phosphofructokinase (PFK), EC 2.7.1.11
   ATP + D-Fructose 6-phosphate → ADP + D-Fructose 1,6-bisphosphate + H+  (cytosol)
   Genes: 984216.3.3719_23.peg or 984216.3.485_22.peg

5. Fructose-Bisphosphate Aldolase (FBA), EC 4.1.2.13
   D-Fructose 1,6-bisphosphate ⇌ Dihydroxyacetone phosphate + Glyceraldehyde 3-phosphate  (cytosol)
   Genes: 984216.3.2465_5.peg or 984216.3.620_4.peg

6. Triose-Phosphate Isomerase (TPI), EC 5.3.1.1
   Dihydroxyacetone phosphate ⇌ Glyceraldehyde 3-phosphate  (cytosol)
   Genes: 984216.3.465_45.peg

7. Glyceraldehyde-3-Phosphate Dehydrogenase (GAPD), EC 1.2.1.12, 1.2.1.59
   Glyceraldehyde 3-phosphate + NAD+ + phosphate ⇌ 3-Phospho-D-glyceroyl phosphate + H+ + NADH  (cytosol)

8. Acylphosphatase (ACYP), EC 3.6.1.7
   3-Phospho-D-glyceroyl phosphate + H2O → 3-Phospho-D-glycerate + H+ + phosphate  (cytosol)
   Genes: SEEE4018_RS33785

9. Phosphoglycerate Kinase (PGK), EC 2.7.2.3
   3-Phospho-D-glycerate + ATP ⇌ 3-Phospho-D-glyceroyl phosphate + ADP  (cytosol)
   Genes: 984216.3.2466_30.peg

10. D-Glyceraldehyde-3-phosphate:NADP+ oxidoreductase(phosphorylating) (GAPD_NADP), EC 1.2.1.13, 1.2.1.59
   Glyceraldehyde 3-phosphate + NADP+ + phosphate ⇌ 3-Phospho-D-glyceroyl phosphate + H+ + NADPH  (cytosol)
   Genes: 984216.3.2963_12.peg or 984216.3.689_12.peg

11. Phosphoglycerate Mutase (PGM), EC 5.4.2.1, 5.4.2.11, 5.4.2.12
   D-Glycerate 2-phosphate ⇌ 3-Phospho-D-glycerate  (cytosol)
   Genes: 984216.3.3031_33.peg or 984216.3.3398_34.peg or 984216.3.4638_33.peg

12. Fructose-Bisphosphatase (FBP), EC 3.1.3.11
   D-Fructose 1,6-bisphosphate + H2O → D-Fructose 6-phosphate + phosphate  (cytosol)
   Genes: 984216.3.461_10.peg or 984216.3.793_8.peg

13. Glucose-6-Phosphate Isomerase (PGI), EC 5.3.1.9
   D-Glucose 6-phosphate ⇌ D-Fructose 6-phosphate  (cytosol)
   Genes: 984216.3.1251_27.peg

14. Phosphoglucomutase (PGMT), EC 5.4.2.2, 5.4.2.5, 5.4.2.8
   D-Glucose 1-phosphate ⇌ D-Glucose 6-phosphate  (cytosol)
   Genes: SEEE4018_RS43095

15. Salicin 6 phosphate glucohydrolase (6PHBG2), EC 3.2.1.86
   H2O + Salicin 6-phosphate → 2-(Hydroxymethyl)phenol + beta-D-glucose 6-phosphate  (cytosol)
   Genes: SEEE4018_RS36080

16. Arbutin 6-phosphate glucohydrolase (AB6PGH), EC 3.2.1.86
   Arbutin 6-phosphate + H2O → D-Glucose 6-phosphate + Hydroquinone  (cytosol)
   Genes: SEEE4018_RS36080

17. Arbutin 6-phosphate glucohydrolase (AB6PGH2), EC 3.2.1.86
   Arbutin 6-phosphate + H2O → beta-D-glucose 6-phosphate + Hydroquinone  (cytosol)
   Genes: SEEE4018_RS36080

18. alcohol dehydrogenase (ethanol) (ALCD2x), EC 1.1.1.1, 1.1.1.71
   Ethanol + NAD+ ⇌ Acetaldehyde + H+ + NADH  (cytosol)
   Genes: SEEE4018_RS39825 or SEEE4018_RS28145 or SEEE4018_RS30850

19. Aldehyde Dehydrogenase (Acetaldehyde, NAD) (ALDD2x), EC 1.2.1.3, 1.2.1.5
   Acetaldehyde + H2O + NAD+ → Acetate + 2 H+ + NADH  (cytosol)
   Genes: SEEE4018_RS36470

20. Acetyl Coenzyme A Synthetase (ACS), EC 6.2.1.1
   Acetate + ATP + CoA → Acetyl-CoA + AMP + Diphosphate  (cytosol)
   Genes: SEEE4018_RS30270

21. pyruvate dehydrogenase (dihydrolipoamide) reversible (PDHbr), EC 2.3.1.12
   S-Acetyldihydrolipoamide + CoA ⇌ Acetyl-CoA + dihydrolipoamide  (cytosol)
   Genes: SEEE4018_RS40865

22. pyruvate dehydrogenase (dihydrolipoamide dehydrogenase) (PDHc), EC 1.8.1.4
   dihydrolipoamide + NAD+ → H+ + lipoamide + NADH  (cytosol)
   Genes: SEEE4018_RS45805

23. Thiamin diphosphate carboxylase (THMPPC)
   Acetaldehyde + Thiamine diphosphate ⇌ Hydroxy ethyl Thiamin diphosphate  (cytosol)
   Genes: SEEE4018_RS33330

24. aldehyde dehydrogenase D glyceraldehyde NAD (ALDD8x)
   D-Glyceraldehyde + H2O + NAD+ → D-glycerate + 2 H+ + NADH  (cytosol)
   Genes: SEEE4018_RS36470

25. 6-phospho-beta-glucosidase (BGLA1), EC 3.2.1.86
   6-Phospho-beta-D-glucosyl-(1,4)-D-glucose + H2O → D-Glucose 6-phosphate + D-glucose  (cytosol)
   Genes: SEEE4018_RS36080

26. aldose 1-epimerase (glucose), reversible (GALM1r), EC 5.1.3.3
   beta D-glucose ⇌ D-glucose  (cytosol)
   Genes: SEEE4018_RS46120

27. Hexokinase (D-Glucose:ATP) (HEX1), EC 2.7.1.1, 2.7.1.2
   ATP + D-glucose → ADP + D-Glucose 6-phosphate + H+  (cytosol)
   Genes: SEEE4018_RS33320

28. Enolase (ENO), EC 4.2.1.11
   D-Glycerate 2-phosphate ⇌ H2O + Phosphoenolpyruvate  (cytosol)
   Genes: 984216.3.2332_3.peg

29. Pyruvate Kinase (PYK), EC 2.7.1.40
   ADP + H+ + Phosphoenolpyruvate → ATP + Pyruvate  (cytosol)
   Genes: 984216.3.319_36.peg or 984216.3.3666_36.peg

30. L-Lactate Dehydrogenase (LDH_L), EC 1.1.1.27
   L-lactate + NAD+ ⇌ H+ + NADH + Pyruvate  (cytosol)
   Genes: SEEE4018_RS40360

31. phosphoenolpyruvate synthase (PPS), EC 2.7.9.2
   ATP + H2O + Pyruvate → AMP + 2 H+ + Phosphoenolpyruvate + phosphate  (cytosol)
   Genes: SEEE4018_RS41695

32. fructose-1-phosphate kinase (FRUK), EC 2.7.1.56
   ATP + D-Fructose 1-phosphate → ADP + D-Fructose 1,6-bisphosphate + H+  (cytosol)
   Genes: SEEE4018_RS27710 and unknown gene

33. glucose-1-phosphate adenylyltransferase (GLGC), EC 2.7.7.27
   ATP + D-Glucose 1-phosphate + H+ → ADP alpha-D-glucoside(2-) + Diphosphate  (cytosol)
   Genes: unknown gene and SEEE4018_RS31335

34. ATPD-glucose 6-phosphotransferase (HEXb), EC 2.7.1.1
   ATP + beta D-glucose → ADP + beta-D-glucose 6-phosphate + H+  (cytosol)
   Genes: SEEE4018_RS33320

35. Phosphofructokinase (PFK_2), EC 2.7.1.11
   ATP + D-Tagatose 6-phosphate → ADP + H+ + D-Tagatose 1,6-biphosphate  (cytosol)
   Genes: (unknown gene and SEEE4018_RS27710) or SEEE4018_RS27055